Vitamin B6 metabolism in an organism or community that the file does not name
Subsystem of SR_BR_Cellulose (itsamit/BovineGut), a genome-scale metabolic model of an organism or community that the file does not name. It holds 16 reactions and 13 genes.
The model file names no subsystems; reactions are grouped by the subsystem or pathway that their identifiers have in BiGG, VMH, KEGG or MetaCyc, so a group may be only a fragment of its pathway.

1. D-erythrose 4-phosphate:NAD+ oxidoreductase (rxn01331_c0sr), EC 1.2.1.72
   D-Erythrose4-phosphate + H2O + NAD => 4-Phosphoerythronate + NADH + 2 H+  (c0sr)
   Genes: fig|6666666.1104745.peg.130

2. NAD-dependent threonine 4-phosphate dehydrogenase (rxn03951_c0sr), EC 1.1.1.262
   4-(Phosphonooxy)-threonine + NAD <=> NADH + H+ + 2-Amino-3-oxo-4-phosphonooxybutyrate  (c0sr)
   Genes: fig|6666666.1104745.peg.246 or fig|6666666.1104745.peg.246

3. rxn05116 (rxn05116_c0sr)
   2-Amino-3-oxo-4-phosphonooxybutyrate + H+ => 3-Amino-2-oxopropyl phosphate + CO2  (c0sr)
   Genes: fig|6666666.1104745.peg.246

4. ATP:pyridoxal 5'-phosphotransferase (rxn00124_c0sr), EC 2.7.1.35
   Pyridoxal + ATP <=> Pyridoxal phosphate + ADP + H+  (c0sr)
   Genes: fig|6666666.1104745.peg.1572 or fig|6666666.1104745.peg.603

5. O-Phospho-4-hydroxy-L-threonine phospho-lyase (adding water) (rxn03446_c0sr), EC 4.2.3.1
   H2O + 4-(Phosphonooxy)-threonine => 4-Hydroxy-L-threonine + Phosphate  (c0sr)
   Genes: fig|6666666.1104745.peg.359

6. ATP pyridoxine 5 phosphotransferase (rxn01396_c0sr), EC 2.7.1.-, 2.7.1.35
   Pyridoxol + ATP <=> Pyridoxine phosphate + ADP + H+  (c0sr)
   Genes: fig|6666666.1104745.peg.1572 or fig|6666666.1104745.peg.603

7. ATP:pyridoxal 5'-phosphotransferase (rxn01807_c0sr), EC 2.7.1.35
   PM + ATP <=> Pyridoxamine phosphate + ADP + H+  (c0sr)
   Genes: fig|6666666.1104745.peg.1572 or fig|6666666.1104745.peg.603

8. O-Phospho-4-hydroxy-L-threonine:2-oxoglutarate aminotransferase (rxn03445_c0sr), EC 2.6.1.52
   2-Oxoglutarate + 4-(Phosphonooxy)-threonine <=> 2-Oxo-3-hydroxy-4-phosphobutanoate + L-Glutamate  (c0sr)
   Genes: fig|6666666.1104745.peg.1241

9. Pyridoxal 5 phosphate synthase (rxn05144_c0sr)
   L-Glutamine + D-Ribulose5-phosphate + Glyceraldehyde3-phosphate => L-Glutamate + Pyridoxal phosphate + 3 H2O + Phosphate + H+  (c0sr)
   Genes: unknown gene

10. D-erythrose 4-phosphate:NAD+ oxidoreductase (rxn01331_c0br), EC 1.2.1.72
   D-Erythrose4-phosphate + H2O + NAD => 4-Phosphoerythronate + NADH + 2 H+  (c0br)
   Genes: fig|6666666.1104739.peg.550

11. ATP:pyridoxal 5'-phosphotransferase (rxn00124_c0br), EC 2.7.1.35
   Pyridoxal + ATP <=> Pyridoxal phosphate + ADP + H+  (c0br)
   Genes: fig|6666666.1104739.peg.9 or fig|6666666.1104739.peg.1328 or fig|6666666.1104739.peg.1426 or fig|6666666.1104739.peg.900

12. O-Phospho-4-hydroxy-L-threonine phospho-lyase (adding water) (rxn03446_c0br), EC 4.2.3.1
   4-(Phosphonooxy)-threonine + H2O => 4-Hydroxy-L-threonine + Phosphate  (c0br)
   Genes: fig|6666666.1104739.peg.336

13. ATP pyridoxine 5 phosphotransferase (rxn01396_c0br), EC 2.7.1.-, 2.7.1.35
   Pyridoxol + ATP <=> Pyridoxine phosphate + ADP + H+  (c0br)
   Genes: fig|6666666.1104739.peg.9 or fig|6666666.1104739.peg.1426 or fig|6666666.1104739.peg.1328 or fig|6666666.1104739.peg.900

14. ATP:pyridoxal 5'-phosphotransferase (rxn01807_c0br), EC 2.7.1.35
   PM + ATP <=> Pyridoxamine phosphate + ADP + H+  (c0br)
   Genes: fig|6666666.1104739.peg.9 or fig|6666666.1104739.peg.900 or fig|6666666.1104739.peg.1328 or fig|6666666.1104739.peg.1426

15. O-Phospho-4-hydroxy-L-threonine:2-oxoglutarate aminotransferase (rxn03445_c0br), EC 2.6.1.52
   2-Oxoglutarate + 4-(Phosphonooxy)-threonine <=> 2-Oxo-3-hydroxy-4-phosphobutanoate + L-Glutamate  (c0br)
   Genes: fig|6666666.1104739.peg.882

16. Pyridoxal 5 phosphate synthase (rxn05144_c0br)
   D-Ribulose5-phosphate + L-Glutamine + Glyceraldehyde3-phosphate => Pyridoxal phosphate + Phosphate + L-Glutamate + H+ + 3 H2O  (c0br)
   Genes: unknown gene